# Cardiolipin Biosynthesis CL(20:5(5Z,8Z,11Z,14Z,17Z)/20:5(5Z,8Z,11Z,14Z,17Z)/18:0/16:1(9Z)) (SMP0252112)

Organism: Homo sapiens
Category: Metabolite Pathway / Metabolic

## Summary
Cardiolipin (CL) is an important component of the inner mitochondrial membrane where it constitutes about 20% of the total lipid composition. It is essential for the optimal function of numerous enzymes that are involved in mitochondrial energy metabolism (Wikipedia). Cardiolipin biosynthesis occurs mainly in the mitochondria, but there also exists an alternative synthesis route for CDP-diacylglycerol that takes place in the endoplasmic reticulum. This second route may supplement this pathway. All membrane-localized enzymes are coloured dark green in the image. First, dihydroxyacetone phosphate (or glycerone phosphate) from glycolysis is used by the cytosolic enzyme glycerol-3-phosphate dehydrogenase [NAD(+)] to synthesize sn-glycerol 3-phosphate. Second, the mitochondrial outer membrane enzyme glycerol-3-phosphate acyltransferase esterifies an acyl-group to the sn-1 position of sn-glycerol 3-phosphate to form 1-acyl-sn-glycerol 3-phosphate (lysophosphatidic acid or LPA). Third, the enzyme 1-acyl-sn-glycerol-3-phosphate acyltransferase converts LPA into phosphatidic acid (PA or 1,2-diacyl-sn-glycerol 3-phosphate) by esterifying an acyl-group to the sn-2 position of the glycerol backbone. PA is then transferred to the inner mitochondrial membrane to continue cardiolipin synthesis. Fourth, magnesium-dependent phosphatidate cytidylyltransferase catalyzes the conversion of PA into CDP-diacylglycerol. Fifth, CDP-diacylglycerol--glycerol-3-phosphate 3-phosphatidyltransferase synthesizes phosphatidylglycerophosphate (PGP). Sixth, phosphatidylglycerophosphatase and protein-tyrosine phosphatase dephosphorylates PGP to form phosphatidylglycerol (PG). Last, cardiolipin synthase catalyzes the synthesis of cardiolipin by transferring a phosphatidyl group from a second CDP-diacylglycerol to PG. It requires a divalent metal cation cofactor.

## Reactions among these elements
1. Dihydroxyacetone phosphate + NADH => Glycerol 3-phosphate + NAD; enzyme: Glycerol-3-phosphate dehydrogenase [NAD(+)], cytoplasmic (GPD1)
2. CDP-DG(20:5(5Z,8Z,11Z,14Z,17Z)/20:5(5Z,8Z,11Z,14Z,17Z)) + Glycerol 3-phosphate => PGP(20:5(5Z,8Z,11Z,14Z,17Z)/20:5(5Z,8Z,11Z,14Z,17Z)) + Cytidine monophosphate; enzyme: CDP-diacylglycerol--glycerol-3-phosphate 3-phosphatidyltransferase, mitochondrial
3. Eicosapentaenoyl-CoA + Glycerol 3-phosphate => Coenzyme A + LysoPA(20:5(5Z,8Z,11Z,14Z,17Z)/0:0); enzyme: Glycerol-3-phosphate acyltransferase (GPAM)
4. LysoPA(20:5(5Z,8Z,11Z,14Z,17Z)/0:0) + Eicosapentaenoyl-CoA => Coenzyme A + PA(20:5(5Z,8Z,11Z,14Z,17Z)/20:5(5Z,8Z,11Z,14Z,17Z)); enzyme: 1-Acyl-sn-glycerol-3-phosphate acyltransferase epsilon

## Proteins
Glycerol-3-phosphate dehydrogenase [NAD(+)], cytoplasmic (GPD1, P21695); 1-Acyl-sn-glycerol-3-phosphate acyltransferase epsilon (AGPAT5, Q9NUQ2); Phosphatidate cytidylyltransferase 2 (CDS2, O95674); CDP-diacylglycerol--glycerol-3-phosphate 3-phosphatidyltransferase, mitochondrial (PGS1, Q32NB8); Phosphatidylglycerophosphatase and protein-tyrosine phosphatase 1 (PTPMT1, Q8WUK0); Cardiolipin synthase (CRLS1, Q9UJA2); Glycerol-3-phosphate acyltransferase

## Genes in the diagram
GPAM

## Metabolites
CDP-DG(18:0/16:1(9Z)); CDP-DG(20:5(5Z,8Z,11Z,14Z,17Z)/20:5(5Z,8Z,11Z,14Z,17Z)); Coenzyme A; Cytidine monophosphate; Cytidine triphosphate; Dihydroxyacetone phosphate; Eicosapentaenoyl-CoA; Glycerol 3-phosphate; Hydrogen Ion; LysoPA(20:5(5Z,8Z,11Z,14Z,17Z)/0:0); NAD; NADH; PA(20:5(5Z,8Z,11Z,14Z,17Z)/20:5(5Z,8Z,11Z,14Z,17Z)); PG(16:0/16:0); PGP(20:5(5Z,8Z,11Z,14Z,17Z)/20:5(5Z,8Z,11Z,14Z,17Z)); Phosphate; Pyrophosphate; Water

## References
PMID 16678169, PMID 21173190, PMID 22409430, PMID 18238778, PMID 16460752, PMID 24549054, PMID 7772607, PMID 14702039, PMID 17974005